Cardiolipin Biosynthesis CL(i-15:0/17:0/a-21:0/i-21:0) (PW323445)

Organism: Mus musculus
Category: Metabolic
Propagated by homology from PW239468

Summary:
Cardiolipin (CL) is an important component of the inner mitochondrial membrane where it constitutes about 20% of the total lipid composition. It is essential for the optimal function of numerous enzymes that are involved in mitochondrial energy metabolism (Wikipedia). Cardiolipin biosynthesis occurs mainly in the mitochondria, but there also exists an alternative synthesis route for CDP-diacylglycerol that takes place in the endoplasmic reticulum. This second route may supplement this pathway. All membrane-localized enzymes are coloured dark green in the image. First, dihydroxyacetone phosphate (or glycerone phosphate) from glycolysis is used by the cytosolic enzyme glycerol-3-phosphate dehydrogenase [NAD(+)] to synthesize sn-glycerol 3-phosphate. Second, the mitochondrial outer membrane enzyme glycerol-3-phosphate acyltransferase esterifies an acyl-group to the sn-1 position of sn-glycerol 3-phosphate to form 1-acyl-sn-glycerol 3-phosphate (lysophosphatidic acid or LPA). Third, the enzyme 1-acyl-sn-glycerol-3-phosphate acyltransferase converts LPA into phosphatidic acid (PA or 1,2-diacyl-sn-glycerol 3-phosphate) by esterifying an acyl-group to the sn-2 position of the glycerol backbone. PA is then transferred to the inner mitochondrial membrane to continue cardiolipin synthesis. Fourth, magnesium-dependent phosphatidate cytidylyltransferase catalyzes the conversion of PA into CDP-diacylglycerol. Fifth, CDP-diacylglycerol--glycerol-3-phosphate 3-phosphatidyltransferase synthesizes phosphatidylglycerophosphate (PGP). Sixth, phosphatidylglycerophosphatase and protein-tyrosine phosphatase dephosphorylates PGP to form phosphatidylglycerol (PG). Last, cardiolipin synthase catalyzes the synthesis of cardiolipin by transferring a phosphatidyl group from a second CDP-diacylglycerol to PG. It requires a divalent metal cation cofactor.

Proteins:
Glycerol-3-phosphate dehydrogenase [NAD(+)], cytoplasmic (Gpd1, P13707); Glycerol-3-phosphate dehydrogenase [NAD(+)], cytoplasmic (Gpd1, Q5DTS5); 1-Acyl-sn-glycerol-3-phosphate acyltransferase epsilon (Agpat5, Q9D1E8); 1-acyl-sn-glycerol-3-phosphate acyltransferase epsilon (Agpat5, Q8CGN6); Phosphatidate cytidylyltransferase 2 (Cds2, Q99L43); Phosphatidate cytidylyltransferase 2 (Cds2, Q6NSU1); CDP-diacylglycerol--glycerol-3-phosphate 3-phosphatidyltransferase, mitochondrial (Pgs1, Q8BHF7); CDP-diacylglycerol--glycerol-3-phosphate 3-phosphatidyltransferase, mitochondrial (Pgs1, Q8R4R7); Phosphatidylglycerophosphatase and protein-tyrosine phosphatase 1 (Ptpmt1, Q66GT5); Phosphatidylglycerophosphatase and protein-tyrosine phosphatase 1 (Ptpmt1, Q9D622); Glycerol-3-phosphate acyltransferase; Cardiolipin synthase

Genes in the diagram:
Gpam, Crls1

Metabolites:
CDP-DG(a-21:0/i-21:0); Coenzyme A; Cytidine monophosphate; Cytidine triphosphate; Dihydroxyacetone phosphate; Glycerol 3-phosphate; Heptadecanoyl-CoA; Hydrogen Ion; Isopentadecanoyl-CoA; LysoPA(i-15:0/0:0); NAD; NADH; PG(16:0/16:0); Phosphate; Pyrophosphate; Water

Reactions among these elements:
1. Dihydroxyacetone phosphate + NADH => Glycerol 3-phosphate + NAD; catalyst: Glycerol-3-phosphate dehydrogenase [NAD(+)], cytoplasmic (Gpd1)
2. Isopentadecanoyl-CoA + Glycerol 3-phosphate => Coenzyme A + LysoPA(i-15:0/0:0); catalyst: Glycerol-3-phosphate acyltransferase